Nitrogen metabolism in an organism or community that the file does not name
Subsystem of C1R06 (sirno/niche_expansion_data), a genome-scale metabolic model of an organism or community that the file does not name. It holds 15 reactions and 14 genes.
The model file names no subsystems; reactions are grouped by the subsystem or pathway that their identifiers have in BiGG, VMH, KEGG or MetaCyc, so a group may be only a fragment of its pathway.

1. Allantoinase, EC 3.5.2.5
   Allantoin + H2O -> Allantoate + H+  (cytosol)
   Genes: SEED_fig_6666666_304724_peg_715

2. Cyanate aminohydrolase, EC 4.2.1.104
   Cyanate + 3 H+ + Bicarbonate -> 2 CO2 + Ammonium  (cytosol)
   Genes: SEED_fig_6666666_304724_peg_2660

3. GLYCL 2, EC 2.1.2.10
   CO2 + 5,10-Methylenetetrahydrofolate + NADH + Ammonium -> Glycine + NAD+ + 5,6,7,8-Tetrahydrofolate  (cytosol)
   Genes: SEED_fig_6666666_304724_peg_1503 or SEED_fig_6666666_304724_peg_2589 or SEED_fig_6666666_304724_peg_3307

4. Carboxylic acid dissociation
   CO2 + H2O <-> Carbonic acid  (cytosol)
   Genes: SEED_fig_6666666_304724_peg_1124

5. NADH:flavorubredoxin oxidoreductase, EC 1.7.1.14
   H+ + NADH + 2 Nitric oxide -> H2O + Nitrous oxide + NAD+  (cytosol)
   Genes: SEED_fig_6666666_304724_peg_3843 or (SEED_fig_6666666_304724_peg_2661 and SEED_fig_6666666_304724_peg_3843)

6. Nitrous oxide reductase (nadh), EC 1.7.99.6
   H+ + Nitrous oxide + NADH -> H2O + NAD+ + Nitrogen  (cytosol)

7. Nitrate reductase (Ubiquinol-8)
   Ubiquinol-8 [cytosol] + Nitrate [periplasm] -> Ubiquinone-8 [cytosol] + H2O [periplasm] + Nitrite [periplasm]
   Genes: SEED_fig_6666666_304724_peg_3263

8. Nitric oxide dioxygenase, EC 1.14.12.17
   NADH + 2 Nitric oxide + 2 O2 -> H+ + NAD+ + 2 Nitrate  (cytosol)
   Genes: SEED_fig_6666666_304724_peg_2797

9. Ferredoxin-nitrate reductase, EC 1.7.7.2
   2 H+ + Nitrate + 2 Reduced ferredoxin -> H2O + Nitrite + 2 Oxidized ferredoxin  (cytosol)
   Genes: SEED_fig_6666666_304724_peg_2725

10. Nitrite reductase (NADH)
   4 H+ + 3 NADH + Nitrite -> H2O + 3 NAD+ + Ammonium hydroxide  (cytosol)
   Genes: SEED_fig_6666666_304724_peg_2722

11. Nitrite reductase (NADPH), EC 1.7.1.4
   4 H+ + 3 NADPH + Nitrite -> H2O + 3 NADP+ + Ammonium hydroxide  (cytosol)
   Genes: SEED_fig_6666666_304724_peg_2722

12. Nitrate reductase (Cytochrome c) periplasmic
   4 H+ [cytosol] + Nitrate [cytosol] + 2 Ferrocytochrome C [cytosol] -> H2O [cytosol] + Nitrite [cytosol] + 2 H+ [periplasm] + 2 Ferricytochrome c [cytosol]

13. Nitric oxide dioxygenase, EC 1.14.12.17
   NADPH + 2 Nitric oxide + 2 O2 -> H+ + NADP+ + 2 Nitrate  (cytosol)
   Genes: SEED_fig_6666666_304724_peg_2797

14. Nitric oxide reductase (rubredoxin)
   2 H+ + 2 Nitric oxide + 2 Rubredoxin reduced -> H2O + Nitrous oxide + 2 Rubredoxin oxidized  (cytosol)
   Genes: SEED_fig_6666666_304724_peg_3843

15. Ureidoglycolate hydrolase, EC 3.5.3.19
   2 H+ + H2O + (-)-Ureidoglycolate -> CO2 + Glyoxylate + 2 Ammonium  (cytosol)
   Genes: SEED_fig_6666666_304724_peg_1094 or SEED_fig_6666666_304724_peg_718

Genes: SEED_fig_6666666_304724_peg_715, SEED_fig_6666666_304724_peg_2660, SEED_fig_6666666_304724_peg_1503, SEED_fig_6666666_304724_peg_2589, SEED_fig_6666666_304724_peg_3307, SEED_fig_6666666_304724_peg_1124, SEED_fig_6666666_304724_peg_2725, SEED_fig_6666666_304724_peg_3843, SEED_fig_6666666_304724_peg_2661, SEED_fig_6666666_304724_peg_3263, SEED_fig_6666666_304724_peg_2797, SEED_fig_6666666_304724_peg_2722, SEED_fig_6666666_304724_peg_1094, SEED_fig_6666666_304724_peg_718